AGORA2 Streptococcus pneumoniae NorthCarolina6A 23: Fructose and mannose metabolism
Organism: Streptococcus pneumoniae NorthCarolina6A 23
8 reactions and 8 genes.

1. D-Fructose 1-Phosphate D-Glyceraldehyde-3-Phosphate-Lyase, EC 4.1.2.13
   D-Fructose 1-phosphate <=> Dihydroxyacetone phosphate + D-Glyceraldehyde  (cytosol)
   Genes: SPAR146_RS06580

2. L-fuculose 1-phosphate aldolase, EC 4.1.2.17
   L-Fuculose 1-phosphate <=> Dihydroxyacetone phosphate + (S)-lactaldehyde  (cytosol)
   Genes: SPAR146_RS14175

3. L-fucose isomerase, EC 5.3.1.25
   L-fucose <=> L-fuculose  (cytosol)
   Genes: SPAR146_RS14140

4. L-fuculokinase, EC 2.7.1.51
   ATP + L-fuculose => ADP + L-Fuculose 1-phosphate + H+  (cytosol)
   Genes: SPAR146_RS14180

5. Hexokinase (D-Fructose:ATP), EC 2.7.1.1, 2.7.1.4
   ATP + D-Fructose => ADP + D-Fructose 6-phosphate + H+  (cytosol)
   Genes: SPAR146_RS11695

6. mannitol-1-phosphate 5-dehydrogenase, EC 1.1.1.17
   D-Mannitol 1-phosphate + NAD+ <=> D-Fructose 6-phosphate + H+ + NADH  (cytosol)
   Genes: SPAR146_RS05660

7. Mannose-6-Phosphate Isomerase, EC 5.3.1.8
   D-Mannose 6-phosphate <=> D-Fructose 6-phosphate  (cytosol)
   Genes: SPAR146_RS07150

8. Alpha-galactosidase (EC 3.2.1.22)
   H2O + mannotriose (beta-1,4) <=> D-Galactose + Melibiose  (cytosol)
   Genes: SPAR146_RS12500

Genes: SPAR146_RS06580, SPAR146_RS14140, SPAR146_RS14180, SPAR146_RS14175, SPAR146_RS11695, SPAR146_RS05660, SPAR146_RS07150, SPAR146_RS12500